Pyridoxin (Vitamin B6) Biosynthesis in Bacillus anthracis str. Ames
Subsystem of Bacillus_anthracis_str._Ames_SEED_model (yw595/SEED), a genome-scale metabolic model of Bacillus anthracis str. Ames. It holds 3 reactions and 4 genes.

- H2O + NAD + D-Erythrose4-phosphate <-> NADH + 2 H+ + 4-Phosphoerythronate in the cytosol. D-erythrose 4-phosphate:NAD+ oxidoreductase (EC 1.2.1.72), encoded by peg.4970.
- 2-Oxoglutarate + 4-(Phosphonooxy)-threonine <-> L-Glutamate + 2-Oxo-3-hydroxy-4-phosphobutanoate in the cytosol. O-Phospho-4-hydroxy-L-threonine:2-oxoglutarate aminotransferase (EC 2.6.1.52), encoded by peg.3037.
- L-Glutamine + Glyceraldehyde3-phosphate + D-Ribulose5-phosphate -> 3 H2O + Phosphate + Pyridoxal phosphate + L-Glutamate + 2 H+ in the cytosol. rxn05144, encoded by peg.10 and peg.9.